C_beijerinckii_13821 (DriesClose/Validation-PaRMMoSaHN): L-tyrosine biosynthesis II
Organism: an organism or community that the file does not name
3 reactions and 4 genes.

1. Chorismate pyruvatemutase (rxn01256_c0), EC 5.4.99.5
   Chorismate => Prephenate  (cytosol)
   Genes: EGBHEG_08280

2. L-arogenate:2-oxoglutarate aminotransferase (rxn01270_c0), EC 2.6.1.78
   Oxaloacetate + Pretyrosine <=> L-Aspartate + Prephenate  (cytosol)
   Genes: EGBHEG_00200 or EGBHEG_09735 or EGBHEG_10665

3. L-arogenate:2-oxoglutarate aminotransferase (rxn05036_c0), EC 2.6.1.79
   2-Oxoglutarate + Pretyrosine <=> L-Glutamate + Prephenate  (cytosol)
   Genes: EGBHEG_00200 or EGBHEG_09735 or EGBHEG_10665